Glyoxylate and dicarboxylate metabolism in Enterobacter hormaechei (metagenomic species pangenome msp_0108)
Subsystem of Gut microbiome atlas model msp_0108, a genome-scale metabolic model of Enterobacter hormaechei (metagenomic species pangenome msp_0108). It holds 12 reactions.
The model file names no subsystems; reactions are grouped by the subsystem or pathway that their identifiers have in BiGG, VMH, KEGG or MetaCyc, so a group may be only a fragment of its pathway.

1. 4-Hydroxy-2-oxoglutarate glyoxylate-lyase, EC 4.1.3.16, 4.1.1.3, 4.1.2.14
   4-Hydroxy-2-oxoglutarate -> Pyruvate + Glyoxalate  (cytosol)

2. Glycolate:NADP+ oxidoreductase, EC 1.1.1.79, 1.1.1.26
   NADPH + Glyoxalate + H+ -> NADP + Glycolate  (cytosol)

3. (S)-2-Hydroxy-acid:oxygen 2-oxidoreductase, EC 1.1.3.15
   O2 + Glycolate -> H2O2 + Glyoxalate  (cytosol)

4. Glycolate:NAD+ oxidoreductase, EC 1.1.1.26, 1.1.1.29
   NADH + Glyoxalate + H+ -> NAD + Glycolate  (cytosol)

5. Formate:NAD+ oxidoreductase, EC 1.2.1.2
   NAD + Formate -> NADH + CO2  (cytosol)

6. glycine synthase, EC 2.1.2.10
   NAD + Glycine + Tetrahydrofolate <-> NADH + CO2 + NH3 + 5-10-Methylenetetrahydrofolate  (cytosol)

7. 2-Phosphoglycolate phosphohydrolase, EC 3.1.3.18
   H2O + 2-Phosphoglycolate -> Phosphate + H+ + Glycolate  (cytosol)

8. Glycol:NAD+ oxidoreductase, EC 1.1.1.77
   NAD + 1,2-Ethanediol <-> NADH + H+ + Glycolaldehyde  (cytosol)

9. (R)-3-Hydroxybutanoyl-CoA:NADP+ oxidoreductase, EC 1.1.1.36
   NADPH + H+ + Acetoacetyl-CoA -> NADP + (R)-3-Hydroxybutanoyl-CoA  (cytosol)

10. meso-Tartaric acid:NAD+ oxidoreductase, EC 1.1.1.93
   NADH + H+ + Oxaloglycolate -> NAD + meso-Tartrate  (cytosol)

11. tartrate dehydrogenase, EC 1.1.1.93
   NADH + H+ + Oxaloglycolate -> NAD + Tartrate  (cytosol)

12. L-Glutamate:ferredoxin oxidoreductase (transaminating), EC 1.4.7.1
   2-Oxoglutarate + L-Glutamine + 2 H+ + 2 Reducedferredoxin -> 2 L-Glutamate + 2 Oxidizedferredoxin  (cytosol)